Pathway: Metabolic pathways - Aminobacter sp. Y103A (part 3 of 9)
KEGG pathway amis01100
Organism: Aminobacter sp. Y103A (Prokaryotes > Bacteria > Alphaproteobacteria > Aminobacter)
The steps and any description are KEGG's general ones. This genome's genes are matched to them by orthology.

[Coenzyme A biosynthesis, pantothenate => CoA (module M00120, complete in this genome)]
2) D-4'-Phosphopantothenate <=> (R)-4'-Phosphopantothenoyl-L-cysteine. CTP + D-4'-Phosphopantothenate + L-Cysteine <=> CMP + Diphosphate + (R)-4'-Phosphopantothenoyl-L-cysteine (R04231, EC 6.3.2.5). Catalysed by phosphopantothenoylcysteine decarboxylase / phosphopantothenate---cysteine ligase: Amn_06120.
3) (R)-4'-Phosphopantothenoyl-L-cysteine <=> Pantetheine 4'-phosphate. (R)-4'-Phosphopantothenoyl-L-cysteine <=> Pantetheine 4'-phosphate + CO2 (R03269, EC 4.1.1.36). Catalysed by phosphopantothenoylcysteine decarboxylase / phosphopantothenate---cysteine ligase: Amn_06120.
4) Pantetheine 4'-phosphate <=> Dephospho-CoA. ATP + Pantetheine 4'-phosphate <=> Diphosphate + Dephospho-CoA (R03035, EC 2.7.7.3). Catalysed by pantetheine-phosphate adenylyltransferase: Amn_27180.
5) Dephospho-CoA <=> CoA. ATP + Dephospho-CoA <=> ADP + CoA (R00130, EC 2.7.1.24). Catalysed by dephospho-CoA kinase: Amn_00040.

[Biotin biosynthesis, pimeloyl-ACP/CoA => biotin (module M00123, complete in this genome)]
1) Pimeloyl-[acyl-carrier protein] <=> 8-Amino-7-oxononanoate. Pimeloyl-[acyl-carrier protein] + L-Alanine <=> 8-Amino-7-oxononanoate + Acyl-carrier protein + CO2 (R10124, EC 2.3.1.47). Catalysed by 8-amino-7-oxononanoate synthase: Amn_10260, Amn_24750.
2) New starting compound: Pimeloyl-CoA <=> 8-Amino-7-oxononanoate. Pimeloyl-CoA + L-Alanine <=> 8-Amino-7-oxononanoate + CoA + CO2 (R03210, EC 2.3.1.47). Catalysed by 8-amino-7-oxononanoate synthase: Amn_10260, Amn_24750.
3) 8-Amino-7-oxononanoate <=> 7,8-Diaminononanoate. S-Adenosyl-L-methionine + 8-Amino-7-oxononanoate <=> S-Adenosyl-4-methylthio-2-oxobutanoate + 7,8-Diaminononanoate (R03231, EC 2.6.1.62). Catalysed by adenosylmethionine---8-amino-7-oxononanoate aminotransferase: Amn_10240, Amn_24730.
4) 7,8-Diaminononanoate <=> Dethiobiotin. ATP + 7,8-Diaminononanoate + CO2 <=> ADP + Orthophosphate + Dethiobiotin (R03182, EC 6.3.3.3). Catalysed by dethiobiotin synthetase: Amn_10250, Amn_24740.
5) Dethiobiotin <=> Biotin. Dethiobiotin + Sulfur donor + 2 S-Adenosyl-L-methionine + 2 e- + 2 H+ <=> Biotin + 2 L-Methionine + 2 5'-Deoxyadenosine (R01078, EC 2.8.1.6). Catalysed by biotin synthase: Amn_10270, Amn_24760.

[Galactonate degradation, De Ley-Doudoroff pathway, galactonate => glycerate-3P (module M00552, complete in this genome)]
1) D-Galactonate <=> 2-Dehydro-3-deoxy-D-galactonate. D-Galactonate <=> 2-Dehydro-3-deoxy-D-galactonate + H2O (R03033, EC 4.2.1.6). Catalysed by galactonate dehydratase: Amn_15040, Amn_39470.
2) 2-Dehydro-3-deoxy-D-galactonate <=> 2-Dehydro-3-deoxy-6-phospho-D-galactonate. ATP + 2-Dehydro-3-deoxy-D-galactonate <=> ADP + 2-Dehydro-3-deoxy-6-phospho-D-galactonate (R03387, EC 2.7.1.58). Catalysed by 2-dehydro-3-deoxygalactonokinase: Amn_00850, Amn_15110.
3) 2-Dehydro-3-deoxy-6-phospho-D-galactonate <=> D-Glyceraldehyde 3-phosphate. 2-Dehydro-3-deoxy-6-phospho-D-galactonate <=> Pyruvate + D-Glyceraldehyde 3-phosphate (R01064, EC 4.1.2.21). Catalysed by 2-dehydro-3-deoxyphosphogalactonate aldolase: Amn_00860, Amn_15120.
4) D-Glyceraldehyde 3-phosphate <=> 3-Phospho-D-glyceroyl phosphate. Reaction R01061 (Amn_47890), as in step 6 of module M00001.
5) 3-Phospho-D-glyceroyl phosphate <=> 3-Phospho-D-glycerate. Reaction R01512 (Amn_47930), as in step 7 of module M00001.

[Molybdenum cofactor biosynthesis, GTP => molybdenum cofactor (module M00880, complete in this genome)]
1) GTP <=> (8S)-3',8-Cyclo-7,8-dihydroguanosine 5'-triphosphate. GTP + S-Adenosyl-L-methionine + Reduced acceptor <=> (8S)-3',8-Cyclo-7,8-dihydroguanosine 5'-triphosphate + 5'-Deoxyadenosine + L-Methionine + Acceptor (R09394, EC 4.1.99.22). Catalysed by GTP 3',8-cyclase: Amn_33010.
2) (8S)-3',8-Cyclo-7,8-dihydroguanosine 5'-triphosphate <=> Precursor Z. (8S)-3',8-Cyclo-7,8-dihydroguanosine 5'-triphosphate + H2O <=> Precursor Z + Diphosphate (R11372, EC 4.6.1.17). Catalysed by cyclic pyranopterin monophosphate synthase: Amn_26460.
3) Precursor Z <=> Molybdopterin. Precursor Z + 2 Thiocarboxy-[sulfur-carrier protein] <=> Molybdopterin + 2 Sulfur-carrier protein (R09395, EC 2.8.1.12). Catalysed by molybdopterin synthase catalytic subunit: Amn_19690.
4) Molybdopterin <=> Adenylated molybdopterin. ATP + Molybdopterin <=> Diphosphate + Adenylated molybdopterin (R09726, EC 2.7.7.75). Catalysed by molybdopterin adenylyltransferase: Amn_15690.
5) Adenylated molybdopterin <=> Molybdoenzyme molybdenum cofactor. Adenylated molybdopterin + Molybdate <=> Molybdoenzyme molybdenum cofactor + AMP + H2O (R09735, EC 2.10.1.1). Catalysed by molybdopterin molybdotransferase: Amn_26450.

[Adenine ribonucleotide biosynthesis, IMP => ADP,ATP (module M00049, complete in this genome)]
1) IMP <=> N6-(1,2-Dicarboxyethyl)-AMP. GTP + IMP + L-Aspartate <=> GDP + Orthophosphate + N6-(1,2-Dicarboxyethyl)-AMP (R01135, EC 6.3.4.4). Catalysed by adenylosuccinate synthase: Amn_49670.
2) N6-(1,2-Dicarboxyethyl)-AMP <=> AMP. N6-(1,2-Dicarboxyethyl)-AMP <=> Fumarate + AMP (R01083, EC 4.3.2.2). Catalysed by adenylosuccinate lyase: Amn_32800.
3) AMP <=> ADP. ATP + AMP <=> 2 ADP (R00127, EC 2.7.4.3). Catalysed by adenylate kinase: Amn_28950.
4) ADP <=> ATP. ATP + NDP <=> ADP + Nucleoside triphosphate (R00331, EC 2.7.4.6). Catalysed by nucleoside-diphosphate kinase: Amn_19710.

[C1-unit interconversion, prokaryotes (module M00140, complete in this genome)]
1) Tetrahydrofolate <=> 5,10-Methylenetetrahydrofolate. Reaction R00945 (Amn_11660, Amn_23850, Amn_38140, Amn_pa03030), as in step 4 of module M00975.
2) 5,10-Methylenetetrahydrofolate <=> 5,10-Methenyltetrahydrofolate. 5,10-Methylenetetrahydrofolate + NADP+ <=> 5,10-Methenyltetrahydrofolate + NADPH (R01220, EC 1.5.1.5). Catalysed by methylenetetrahydrofolate dehydrogenase (NADP+) / methenyltetrahydrofolate cyclohydrolase: Amn_09730, Amn_13940, Amn_14610.
3) 5,10-Methenyltetrahydrofolate <=> 10-Formyltetrahydrofolate. 5,10-Methenyltetrahydrofolate + H2O <=> 10-Formyltetrahydrofolate + H+ (R01655, EC 3.5.4.9). Catalysed by methylenetetrahydrofolate dehydrogenase (NADP+) / methenyltetrahydrofolate cyclohydrolase: Amn_09730, Amn_13940, Amn_14610.
4) 10-Formyltetrahydrofolate <=> Tetrahydrofolate. Tetrahydrofolate + Formate + ATP <=> ADP + Orthophosphate + 10-Formyltetrahydrofolate (R00943, EC 6.3.4.3). Catalysed by formate--tetrahydrofolate ligase: Amn_09720, Amn_40790.

[Entner-Doudoroff pathway, glucose-6P => glyceraldehyde-3P + pyruvate (module M00008, complete in this genome)]
1) beta-D-Glucose 6-phosphate <=> D-Glucono-1,5-lactone 6-phosphate. Reaction R02736 (Amn_14010), as in step 1 of module M00004.
2) D-Glucono-1,5-lactone 6-phosphate <=> 6-Phospho-D-gluconate. Reaction R02035 (Amn_14000), as in step 2 of module M00004.
3) 6-Phospho-D-gluconate <=> 2-Dehydro-3-deoxy-6-phospho-D-gluconate. 6-Phospho-D-gluconate <=> 2-Dehydro-3-deoxy-6-phospho-D-gluconate + H2O (R02036, EC 4.2.1.12). Catalysed by phosphogluconate dehydratase: Amn_13990.
4) 2-Dehydro-3-deoxy-6-phospho-D-gluconate <=> D-Glyceraldehyde 3-phosphate + Pyruvate (R05605, EC 4.1.2.14). Catalysed by 2-dehydro-3-deoxyphosphogluconate aldolase / (4S)-4-hydroxy-2-oxoglutarate aldolase: Amn_42870.

[Glycine cleavage system (module M00621, complete in this genome)]
1) Glycine + Lipoylprotein <=> [Protein]-S8-aminomethyldihydrolipoyllysine + CO2 (R03425, EC 1.4.4.2). Catalysed by glycine cleavage system P protein (glycine dehydrogenase): Amn_30060, Amn_38180.
2) [Protein]-S8-aminomethyldihydrolipoyllysine + Tetrahydrofolate <=> Dihydrolipoylprotein + 5,10-Methylenetetrahydrofolate + Ammonia (R04125, EC 2.1.2.10). Catalysed by glycine cleavage system T protein (aminomethyltransferase): Amn_09710, Amn_09790, Amn_23480, Amn_30040, Amn_38160, Amn_44970.
3) Dihydrolipoylprotein <=> Lipoylprotein. Dihydrolipoylprotein + NAD+ <=> Lipoylprotein + NADH + H+ (R03815, EC 1.8.1.4). Catalysed by dihydrolipoyl dehydrogenase: Amn_26660, Amn_38150, Amn_46680, Amn_52500, Amn_pb00710.
4) From the substrate of step 2: Glycine + Tetrahydrofolate <=> Ammonia + 5,10-Methylenetetrahydrofolate. Glycine + Tetrahydrofolate + NAD+ <=> 5,10-Methylenetetrahydrofolate + Ammonia + CO2 + NADH + H+ (R01221, EC 1.4.1.27). Catalysed by glycine cleavage system P protein (glycine dehydrogenase): Amn_30060, Amn_38180; dihydrolipoyl dehydrogenase: Amn_26660, Amn_38150, Amn_46680, Amn_52500, Amn_pb00710; glycine cleavage system T protein (aminomethyltransferase): Amn_09710, Amn_09790, Amn_23480, Amn_30040, Amn_38160, Amn_44970; glycine cleavage system H protein: Amn_30050, Amn_38170.

[Leucine biosynthesis, 2-oxoisovalerate => 2-oxoisocaproate (module M00432, complete in this genome)]
1) 3-Methyl-2-oxobutanoic acid + Acetyl-CoA <=> alpha-Isopropylmalate. alpha-Isopropylmalate + CoA <=> Acetyl-CoA + 3-Methyl-2-oxobutanoic acid + H2O (R01213, EC 2.3.3.13). Catalysed by 2-isopropylmalate synthase: Amn_19100, Amn_41040.
2) alpha-Isopropylmalate => (2R,3S)-3-Isopropylmalate. alpha-Isopropylmalate <=> 2-Isopropylmaleate + H2O (R03968, EC 4.2.1.33). Catalysed by 3-isopropylmalate/(R)-2-methylmalate dehydratase large subunit: Amn_52300; 3-isopropylmalate/(R)-2-methylmalate dehydratase small subunit: Amn_53730. Then: (2R,3S)-3-Isopropylmalate <=> 2-Isopropylmaleate + H2O (R04001, EC 4.2.1.33). Catalysed by 3-isopropylmalate/(R)-2-methylmalate dehydratase large subunit: Amn_52300; 3-isopropylmalate/(R)-2-methylmalate dehydratase small subunit: Amn_53730.
3) (2R,3S)-3-Isopropylmalate <=> 4-Methyl-2-oxopentanoate. (2R,3S)-3-Isopropylmalate + NAD+ <=> (2S)-2-Isopropyl-3-oxosuccinate + NADH + H+ (R04426, EC 1.1.1.85). Catalysed by 3-isopropylmalate dehydrogenase: Amn_53770. Then: 4-Methyl-2-oxopentanoate + CO2 <=> (2S)-2-Isopropyl-3-oxosuccinate (R01652). Non-enzymatic.

[Fatty acid biosynthesis, initiation (module M00082, complete in this genome)]
1) Acetyl-CoA <=> Malonyl-CoA. ATP + Acetyl-CoA + HCO3- <=> ADP + Orthophosphate + Malonyl-CoA (R00742, EC 6.4.1.2). Catalysed by acetyl-CoA carboxylase, biotin carboxylase subunit: Amn_31330; acetyl-CoA carboxylase carboxyl transferase subunit alpha: Amn_46600; acetyl-CoA carboxylase carboxyl transferase subunit beta: Amn_00450; acetyl-CoA carboxylase biotin carboxyl carrier protein: Amn_31320.
2) Malonyl-CoA <=> Malonyl-[acyl-carrier protein]. Malonyl-CoA + Acyl-carrier protein <=> CoA + Malonyl-[acyl-carrier protein] (R01626, EC 2.3.1.39). Catalysed by [acyl-carrier-protein] S-malonyltransferase: Amn_19370.
3) From the substrate of step 1: Acetyl-CoA <=> Acetyl-[acyl-carrier protein]. Reaction R01624. No gene is listed for this step.
4) Acetyl-[acyl-carrier protein] + Malonyl-[acyl-carrier protein] <=> Acetoacetyl-[acp]. Reaction R04355 (Amn_07160, Amn_28340, Amn_19400, Amn_33620, Amn_33630), as in step 1 of module M00083.
Alternative to steps 3-4: Acetyl-CoA + Malonyl-[acyl-carrier protein] <=> Acetoacetyl-[acp]. Acetyl-CoA + Malonyl-[acyl-carrier protein] <=> Acetoacetyl-[acp] + CoA + CO2 (R10707, EC 2.3.1.180). Catalysed by 3-oxoacyl-[acyl-carrier-protein] synthase III: Amn_10230, Amn_24030, Amn_24720.

[dTDP-L-Rha biosynthesis, Glc-1P => dTDP-L-Rha (module M00793, complete in this genome)]
1) D-Glucose 1-phosphate <=> dTDP-glucose. dTTP + D-Glucose 1-phosphate <=> Diphosphate + dTDP-glucose (R02328, EC 2.7.7.24). Catalysed by glucose-1-phosphate thymidylyltransferase: Amn_50560.
2) dTDP-glucose <=> dTDP-4-oxo-6-deoxy-D-glucose. dTDP-glucose <=> dTDP-4-oxo-6-deoxy-D-glucose + H2O (R06513, EC 4.2.1.46). Catalysed by dTDP-glucose 4,6-dehydratase: Amn_34410, Amn_50540.
3) dTDP-4-oxo-6-deoxy-D-glucose <=> dTDP-4-dehydro-beta-L-rhamnose (R06514, EC 5.1.3.13). Catalysed by dTDP-4-dehydrorhamnose 3,5-epimerase: Amn_02580, Amn_50550.
4) dTDP-4-dehydro-beta-L-rhamnose <=> dTDP-L-rhamnose. dTDP-L-rhamnose + NADP+ <=> dTDP-4-dehydro-beta-L-rhamnose + NADPH + H+ (R02777, EC 1.1.1.133). Catalysed by dTDP-4-dehydrorhamnose reductase: Amn_50530.

[Glycogen biosynthesis, glucose-1P => glycogen/starch (module M00854, complete in this genome)]
1) D-Glucose 1-phosphate <=> UDP-glucose. UTP + D-Glucose 1-phosphate <=> Diphosphate + UDP-glucose (R00289, EC 2.7.7.9). Catalysed by UTP--glucose-1-phosphate uridylyltransferase: Amn_43110, Amn_51680.
2) UDP-glucose <=> Amylose. Reaction R00292. No gene is listed for this step.
3) From the substrate of step 1: D-Glucose 1-phosphate <=> ADP-glucose. ATP + D-Glucose 1-phosphate <=> Diphosphate + ADP-glucose (R00948, EC 2.7.7.27). Catalysed by glucose-1-phosphate adenylyltransferase: Amn_17020.
4) ADP-glucose <=> Amylose. ADP-glucose + Amylose <=> ADP + Amylose (R02421, EC 2.4.1.21). Catalysed by starch synthase: Amn_17030.
5) Amylose <=> Starch (R02110, EC 2.4.1.18). Catalysed by 1,4-alpha-glucan branching enzyme: Amn_17010.

[Lipoic acid biosynthesis, plants and bacteria, octanoyl-ACP => dihydrolipoyl-E2/H (module M00881, complete in this genome)]
1) Octanoyl-[acp] <=> [Lipoyl-carrier protein E2]-N6-octanoyl-L-lysine. Octanoyl-[acp] + Lipoyl-carrier protein E2 <=> [Lipoyl-carrier protein E2]-N6-octanoyl-L-lysine + Acyl-carrier protein (R12427, EC 2.3.1.181). Catalysed by lipoyl(octanoyl) transferase: Amn_34800.
2) [Lipoyl-carrier protein E2]-N6-octanoyl-L-lysine <=> Enzyme N6-(dihydrolipoyl)lysine. [Lipoyl-carrier protein E2]-N6-octanoyl-L-lysine + [Fe-S] cluster scaffold protein carrying a [4Fe-4S]2+ cluster + 2 S-Adenosyl-L-methionine + 2 Reduced [2Fe-2S] ferredoxin + 8 H+ <=> Enzyme N6-(dihydrolipoyl)lysine + [Fe-S] cluster scaffold protein + 2 Hydrogen sulfide + 4 Fe2+ + 2 L-Methionine + 2 5'-Deoxyadenosine + 2 Oxidized [2Fe-2S] ferredoxin (R12423, EC 2.8.1.8). Catalysed by lipoyl synthase: Amn_26680.
3) From the substrate of step 1: Octanoyl-[acp] <=> [Glycine cleavage system H]-N6-octanoyl-L-lysine. Octanoyl-[acp] + Glycine cleavage system H <=> [Glycine cleavage system H]-N6-octanoyl-L-lysine + Acyl-carrier protein (R12428, EC 2.3.1.181). Catalysed by lipoyl(octanoyl) transferase: Amn_34800.
4) [Glycine cleavage system H]-N6-octanoyl-L-lysine <=> Dihydrolipoylprotein. [Glycine cleavage system H]-N6-octanoyl-L-lysine + [Fe-S] cluster scaffold protein carrying a [4Fe-4S]2+ cluster + 2 S-Adenosyl-L-methionine + 2 Reduced [2Fe-2S] ferredoxin + 8 H+ <=> Dihydrolipoylprotein + [Fe-S] cluster scaffold protein + 2 Hydrogen sulfide + 4 Fe2+ + 2 L-Methionine + 2 5'-Deoxyadenosine + 2 Oxidized [2Fe-2S] ferredoxin (R12424, EC 2.8.1.8). Catalysed by lipoyl synthase: Amn_26680.

[Guanine ribonucleotide degradation, GMP => Urate (module M00959, complete in this genome)]
1) GMP <=> Guanosine. GMP + H2O <=> Guanosine + Orthophosphate (R01227, EC 3.1.3.5). Catalysed by 5'/3'-nucleotidase: Amn_30720, Amn_pa04220; 5'-nucleotidase / UDP-sugar diphosphatase: Amn_43010.
2) Guanosine <=> Guanine. Guanosine + Orthophosphate <=> Guanine + alpha-D-Ribose 1-phosphate (R02147, EC 2.4.2.1). Catalysed by purine-nucleoside phosphorylase: Amn_06020; purine-nucleoside phosphorylase: Amn_29780; purine-nucleoside/S-methyl-5'-thioadenosine phosphorylase / adenosine deaminase: Amn_40150.
3) Guanine <=> Xanthine. Guanine + H2O <=> Xanthine + Ammonia (R01676, EC 3.5.4.3). Catalysed by guanine deaminase: Amn_44270.
4) Xanthine <=> Urate. Reaction R02103 (Amn_14900, Amn_44350, Amn_44340), as in step 7 of module M00958.

[Serine biosynthesis, glycerate-3P => serine (module M00020, complete in this genome)]
1) 3-Phospho-D-glycerate <=> 3-Phosphonooxypyruvate. 3-Phospho-D-glycerate + NAD+ <=> 3-Phosphonooxypyruvate + NADH + H+ (R01513, EC 1.1.1.95). Catalysed by D-3-phosphoglycerate dehydrogenase / 2-oxoglutarate reductase: Amn_49650.
2) 3-Phosphonooxypyruvate <=> O-Phospho-L-serine. O-Phospho-L-serine + 2-Oxoglutarate <=> 3-Phosphonooxypyruvate + L-Glutamate (R04173, EC 2.6.1.52). Catalysed by phosphoserine aminotransferase: Amn_49640.
3) O-Phospho-L-serine <=> L-Serine. O-Phospho-L-serine + H2O <=> L-Serine + Orthophosphate (R00582, EC 3.1.3.3). Catalysed by phosphoserine phosphatase: Amn_35730.

[Proline biosynthesis, glutamate => proline (module M00015, complete in this genome)]
1) L-Glutamate <=> L-Glutamyl 5-phosphate. ATP + L-Glutamate <=> ADP + L-Glutamyl 5-phosphate (R00239, EC 2.7.2.11). Catalysed by glutamate 5-kinase: Amn_50430.
2) L-Glutamyl 5-phosphate <=> L-Glutamate 5-semialdehyde. L-Glutamate 5-semialdehyde + Orthophosphate + NADP+ <=> L-Glutamyl 5-phosphate + NADPH + H+ (R03313, EC 1.2.1.41). Catalysed by glutamate-5-semialdehyde dehydrogenase: Amn_50420.
3) L-Glutamate 5-semialdehyde <=> (S)-1-Pyrroline-5-carboxylate. L-Glutamate 5-semialdehyde <=> (S)-1-Pyrroline-5-carboxylate + H2O (R03314). Non-enzymatic.
4) (S)-1-Pyrroline-5-carboxylate <=> L-Proline. L-Proline + NADP+ <=> (S)-1-Pyrroline-5-carboxylate + NADPH + H+ (R01251, EC 1.5.1.2). Catalysed by pyrroline-5-carboxylate reductase: Amn_13850.

[Propanoyl-CoA metabolism, propanoyl-CoA => succinyl-CoA (module M00741, complete in this genome)]
1) Propanoyl-CoA <=> (S)-Methylmalonyl-CoA. ATP + Propanoyl-CoA + HCO3- <=> ADP + Orthophosphate + (S)-Methylmalonyl-CoA (R01859, EC 6.4.1.3). Catalysed by propionyl-CoA carboxylase alpha subunit: Amn_54020; propionyl-CoA carboxylase beta subunit: Amn_54010.
2) (S)-Methylmalonyl-CoA <=> (R)-Methylmalonyl-CoA. (R)-Methylmalonyl-CoA <=> (S)-Methylmalonyl-CoA (R02765, EC 5.1.99.1). Catalysed by methylmalonyl-CoA/ethylmalonyl-CoA epimerase: Amn_34870.
3) (R)-Methylmalonyl-CoA <=> Succinyl-CoA (R00833, EC 5.4.99.2). Catalysed by methylmalonyl-CoA mutase: Amn_54040.

[Betaine biosynthesis, choline => betaine (module M00555, complete in this genome)]
1) Choline <=> Betaine aldehyde. Choline + Acceptor <=> Betaine aldehyde + Reduced acceptor (R01025, EC 1.1.99.1). Catalysed by choline dehydrogenase: Amn_17160, Amn_37840.
2) Betaine aldehyde <=> Betaine. Betaine aldehyde + NAD+ + H2O <=> Betaine + NADH + 2 H+ (R02565, EC 1.2.1.8). Catalysed by betaine-aldehyde dehydrogenase: Amn_17150. Alternatively: Betaine aldehyde + NADP+ + H2O <=> Betaine + NADPH + 2 H+ (R02566, EC 1.2.1.8). Catalysed by betaine-aldehyde dehydrogenase: Amn_17150.

[Assimilatory nitrate reduction, nitrate => ammonia (module M00531, complete in this genome)]
1) Nitrate <=> Nitrite. Nitrite + Acceptor + H2O <=> Nitrate + Reduced acceptor (R00798, EC 1.7.99.-). Catalysed by assimilatory nitrate reductase catalytic subunit: Amn_16570.
2) Nitrite <=> Ammonia. Ammonia + 3 NAD+ + 2 H2O <=> Nitrite + 3 NADH + 3 H+ (R00787, EC 1.7.1.4). Catalysed by nitrite reductase [NAD(P)H] small subunit: Amn_16560; nitrite reductase [NAD(P)H] large subunit: Amn_16550. Alternatively: Ammonia + 3 NADP+ + 2 H2O <=> Nitrite + 3 NADPH + 3 H+ (R00789, EC 1.7.1.4). Catalysed by nitrite reductase [NAD(P)H] small subunit: Amn_16560; nitrite reductase [NAD(P)H] large subunit: Amn_16550.

[Pyruvate oxidation, pyruvate => acetyl-CoA (module M00307, complete in this genome)]
1) Pyruvate + Thiamin diphosphate => 2-(alpha-Hydroxyethyl)thiamine diphosphate. Pyruvate + Thiamin diphosphate <=> 2-(alpha-Hydroxyethyl)thiamine diphosphate + CO2 (R00014, EC 1.2.4.1, 2.2.1.6). Catalysed by pyruvate dehydrogenase E1 component subunit alpha: Amn_26610; pyruvate dehydrogenase E1 component subunit beta: Amn_26620; pyruvate dehydrogenase E1 component: Amn_pb00690; acetolactate synthase I/II/III large subunit: Amn_01220, Amn_35660, Amn_36760, Amn_45260, Amn_pa01560; acetolactate synthase I/III small subunit: Amn_35650.
2) 2-(alpha-Hydroxyethyl)thiamine diphosphate + Enzyme N6-(lipoyl)lysine <=> [Dihydrolipoyllysine-residue acetyltransferase] S-acetyldihydrolipoyllysine + Thiamin diphosphate (R03270, EC 1.2.4.1). Catalysed by pyruvate dehydrogenase E1 component subunit alpha: Amn_26610; pyruvate dehydrogenase E1 component subunit beta: Amn_26620; pyruvate dehydrogenase E1 component: Amn_pb00690.
3) [Dihydrolipoyllysine-residue acetyltransferase] S-acetyldihydrolipoyllysine => Acetyl-CoA + Enzyme N6-(dihydrolipoyl)lysine. Acetyl-CoA + Enzyme N6-(dihydrolipoyl)lysine <=> CoA + [Dihydrolipoyllysine-residue acetyltransferase] S-acetyldihydrolipoyllysine (R02569, EC 2.3.1.12). Catalysed by pyruvate dehydrogenase E2 component (dihydrolipoyllysine-residue acetyltransferase): Amn_26630, Amn_pb00700.
Alternative to steps 1-3: Pyruvate <=> Acetyl-CoA. Pyruvate + CoA + NAD+ <=> Acetyl-CoA + CO2 + NADH + H+ (R00209, EC 1.2.1.104). Catalysed by pyruvate dehydrogenase E1 component subunit alpha: Amn_26610; pyruvate dehydrogenase E1 component subunit beta: Amn_26620; pyruvate dehydrogenase E1 component: Amn_pb00690; dihydrolipoyl dehydrogenase: Amn_26660, Amn_38150, Amn_46680, Amn_52500, Amn_pb00710; pyruvate dehydrogenase E2 component (dihydrolipoyllysine-residue acetyltransferase): Amn_26630, Amn_pb00700. Alternatively: 2 Reduced ferredoxin + Acetyl-CoA + CO2 + 2 H+ <=> 2 Oxidized ferredoxin + Pyruvate + CoA (R01196, EC 1.2.7.11). Catalysed by 2-oxoglutarate/2-oxoacid ferredoxin oxidoreductase subunit alpha: Amn_pa03770; 2-oxoglutarate/2-oxoacid ferredoxin oxidoreductase subunit beta: Amn_pa03760.
4) Enzyme N6-(dihydrolipoyl)lysine <=> Enzyme N6-(lipoyl)lysine. Reaction R07618 (Amn_26660, Amn_38150, Amn_46680, Amn_52500, Amn_pb00710), as in step 6 of module M00009.

[Phosphatidylcholine (PC) biosynthesis, PE => PC (module M00091, complete in this genome)]
1) Phosphatidylethanolamine <=> Phosphatidyl-N-methylethanolamine. S-Adenosyl-L-methionine + Phosphatidylethanolamine <=> S-Adenosyl-L-homocysteine + Phosphatidyl-N-methylethanolamine (R02056, EC 2.1.1.17). Catalysed by phosphatidylethanolamine/phosphatidyl-N-methylethanolamine N-methyltransferase: Amn_00700, Amn_08300, Amn_38610.
2) Phosphatidyl-N-methylethanolamine <=> Phosphatidyl-N-dimethylethanolamine. S-Adenosyl-L-methionine + Phosphatidyl-N-methylethanolamine <=> S-Adenosyl-L-homocysteine + Phosphatidyl-N-dimethylethanolamine (R03424, EC 2.1.1.71). Catalysed by phosphatidylethanolamine/phosphatidyl-N-methylethanolamine N-methyltransferase: Amn_00700, Amn_08300, Amn_38610.
3) Phosphatidyl-N-dimethylethanolamine <=> Phosphatidylcholine. S-Adenosyl-L-methionine + Phosphatidyl-N-dimethylethanolamine <=> S-Adenosyl-L-homocysteine + Phosphatidylcholine (R01320, EC 2.1.1.71). Catalysed by phosphatidylethanolamine/phosphatidyl-N-methylethanolamine N-methyltransferase: Amn_00700, Amn_08300, Amn_38610.

[Phosphatidylethanolamine (PE) biosynthesis, PA => PS => PE (module M00093, complete in this genome)]
1) Phosphatidate <=> CDP-diacylglycerol. CTP + Phosphatidate <=> Diphosphate + CDP-diacylglycerol (R01799, EC 2.7.7.41). Catalysed by phosphatidate cytidylyltransferase: Amn_26340.
2) CDP-diacylglycerol <=> Phosphatidylserine. CDP-diacylglycerol + L-Serine <=> CMP + Phosphatidylserine (R01800, EC 2.7.8.8). Catalysed by CDP-diacylglycerol---serine O-phosphatidyltransferase: Amn_10710, Amn_19170.
3) Phosphatidylserine <=> Phosphatidylethanolamine. Phosphatidylserine <=> Phosphatidylethanolamine + CO2 (R02055, EC 4.1.1.65). Catalysed by phosphatidylserine decarboxylase: Amn_19160.

[Arginine biosynthesis, ornithine => arginine (module M00844, complete in this genome)]
1) Carbamoyl phosphate + L-Ornithine <=> L-Citrulline. Carbamoyl phosphate + L-Ornithine <=> Orthophosphate + L-Citrulline (R01398, EC 2.1.3.3). Catalysed by ornithine carbamoyltransferase: Amn_09250, Amn_32200.
2) L-Citrulline + L-Aspartate <=> N-(L-Arginino)succinate. ATP + L-Citrulline + L-Aspartate <=> AMP + Diphosphate + N-(L-Arginino)succinate (R01954, EC 6.3.4.5). Catalysed by argininosuccinate synthase: Amn_53960.
3) N-(L-Arginino)succinate <=> L-Arginine + Fumarate. N-(L-Arginino)succinate <=> Fumarate + L-Arginine (R01086, EC 4.3.2.1). Catalysed by argininosuccinate lyase: Amn_46060, Amn_pa02210.

[GDP-Man biosynthesis, Fru-6P => GDP-Man (module M01000, complete in this genome)]
1) D-Fructose 6-phosphate <=> D-Mannose 6-phosphate. D-Mannose 6-phosphate <=> D-Fructose 6-phosphate (R00772, EC 5.3.1.8). Catalysed by mannose-1-phosphate guanylyltransferase / mannose-6-phosphate isomerase: Amn_10050.
2) D-Mannose 6-phosphate <=> D-Mannose 1-phosphate (R01818, EC 5.4.2.8). Catalysed by phosphomannomutase: Amn_10040; phosphomannomutase / phosphoglucomutase: Amn_17130.
3) D-Mannose 1-phosphate <=> GDP-mannose. GTP + D-Mannose 1-phosphate <=> Diphosphate + GDP-mannose (R00885, EC 2.7.7.13). Catalysed by mannose-1-phosphate guanylyltransferase / mannose-6-phosphate isomerase: Amn_10050.

[Cysteine biosynthesis, serine => cysteine (module M00021, complete in this genome)]
1) L-Serine <=> O-Acetyl-L-serine. L-Serine + Acetyl-CoA <=> O-Acetyl-L-serine + CoA (R00586, EC 2.3.1.30). Catalysed by serine O-acetyltransferase: Amn_31530.
2) O-Acetyl-L-serine + Hydrogen sulfide <=> L-Cysteine. O-Acetyl-L-serine + Hydrogen sulfide <=> L-Cysteine + Acetate (R00897, EC 2.5.1.47). Catalysed by cysteine synthase: Amn_06590, Amn_29730, Amn_pb02190.

[C10-C20 isoprenoid biosynthesis, bacteria (module M00364, complete in this genome)]
1) Dimethylallyl diphosphate + Isopentenyl diphosphate <=> Geranyl diphosphate. Dimethylallyl diphosphate + Isopentenyl diphosphate <=> Diphosphate + Geranyl diphosphate (R01658, EC 2.5.1.1). Catalysed by farnesyl diphosphate synthase: Amn_13080, Amn_49930.
2) Geranyl diphosphate + Isopentenyl diphosphate <=> trans,trans-Farnesyl diphosphate. Geranyl diphosphate + Isopentenyl diphosphate <=> Diphosphate + trans,trans-Farnesyl diphosphate (R02003, EC 2.5.1.10). Catalysed by farnesyl diphosphate synthase: Amn_13080, Amn_49930.
3) trans,trans-Farnesyl diphosphate + Isopentenyl diphosphate <=> Geranylgeranyl diphosphate. Reaction R02061. No gene is listed for this step.

[Polyamine biosynthesis, arginine => ornithine => putrescine (module M00134, complete in this genome)]
1) L-Arginine <=> L-Ornithine. L-Arginine + H2O <=> L-Ornithine + Urea (R00551, EC 3.5.3.1). Catalysed by arginase: Amn_53330.
2) L-Ornithine <=> Putrescine. L-Ornithine <=> Putrescine + CO2 (R00670, EC 4.1.1.17). Catalysed by ornithine decarboxylase: Amn_36540, Amn_42690.

[GABA biosynthesis, eukaryotes, putrescine => GABA (module M00135, complete in this genome)]
1) Putrescine <=> N-Acetylputrescine. Reaction R01156. No gene is listed for this step.
2) N-Acetylputrescine <=> N4-Acetylaminobutanal. N-Acetylputrescine + H2O + Oxygen <=> N4-Acetylaminobutanal + Ammonia + Hydrogen peroxide (R04025, EC 1.4.3.4). Catalysed by monoamine oxidase: Amn_33700, Amn_53930.
3) N4-Acetylaminobutanal <=> 4-Acetamidobutanoate. N4-Acetylaminobutanal + NAD+ + H2O <=> 4-Acetamidobutanoate + NADH + H+ (R05050, EC 1.2.1.3). Catalysed by aldehyde dehydrogenase (NAD+): Amn_03370, Amn_08120, Amn_23220, Amn_44640.
4) 4-Acetamidobutanoate <=> 4-Aminobutanoate. Reaction R01987. No gene is listed for this step.

[Cysteine biosynthesis, homocysteine + serine => cysteine (module M00338, complete in this genome)]
1) L-Serine + L-Homocysteine <=> L-Cystathionine. L-Serine + L-Homocysteine <=> L-Cystathionine + H2O (R01290, EC 4.2.1.22). Catalysed by cystathionine beta-synthase: Amn_02410.
2) L-Cystathionine <=> L-Cysteine. L-Cystathionine + H2O <=> L-Cysteine + Ammonia + 2-Oxobutanoate (R01001, EC 4.4.1.1). Catalysed by cystathionine gamma-lyase: Amn_02400, Amn_36380.

[Glutathione biosynthesis, glutamate => glutathione (module M00118, complete in this genome)]
1) L-Glutamate <=> gamma-L-Glutamyl-L-cysteine. ATP + L-Glutamate + L-Cysteine <=> ADP + Orthophosphate + gamma-L-Glutamyl-L-cysteine (R00894, EC 6.3.2.2). Catalysed by glutamate---cysteine ligase: Amn_14430.
2) gamma-L-Glutamyl-L-cysteine <=> Glutathione. ATP + gamma-L-Glutamyl-L-cysteine + Glycine <=> ADP + Orthophosphate + Glutathione (R00497, EC 6.3.2.3). Catalysed by glutathione synthase: Amn_00800.

[Phosphate acetyltransferase-acetate kinase pathway, acetyl-CoA => acetate (module M00579, complete in this genome)]
1) Acetyl-CoA <=> Acetyl phosphate. Acetyl-CoA + Orthophosphate <=> CoA + Acetyl phosphate (R00230, EC 2.3.1.8). Catalysed by phosphate acetyltransferase: Amn_pa01130.
2) Acetyl phosphate <=> Acetate. ATP + Acetate <=> ADP + Acetyl phosphate (R00315, EC 2.7.2.1). Catalysed by acetate kinase: Amn_31870.

[CAM (Crassulacean acid metabolism), light (module M00169, complete in this genome)]
1) (S)-Malate <=> Pyruvate + CO2. (S)-Malate + NADP+ <=> Pyruvate + CO2 + NADPH + H+ (R00216, EC 1.1.1.40). Catalysed by malate dehydrogenase (oxaloacetate-decarboxylating)(NADP+): Amn_02820, Amn_25710.
2) Pyruvate <=> Phosphoenolpyruvate. ATP + Pyruvate + Orthophosphate <=> AMP + Phosphoenolpyruvate + Diphosphate (R00206, EC 2.7.9.1). Catalysed by pyruvate, orthophosphate dikinase: Amn_16710.

[Proline degradation, proline => glutamate (module M00970, complete in this genome)]
1) L-Proline <=> (S)-1-Pyrroline-5-carboxylate. L-Proline + Quinone <=> (S)-1-Pyrroline-5-carboxylate + Hydroquinone (R01253, EC 1.5.5.2). Catalysed by RHH-type transcriptional regulator, proline utilization regulon repressor / proline dehydrogenase / delta 1-pyrroline-5-carboxylate dehydrogenase: Amn_33540.
2) (S)-1-Pyrroline-5-carboxylate <=> L-Glutamate 5-semialdehyde. L-Glutamate 5-semialdehyde <=> (S)-1-Pyrroline-5-carboxylate + H2O (R03314). Non-enzymatic.
3) L-Glutamate 5-semialdehyde <=> L-Glutamate. L-Glutamate 5-semialdehyde + NADP+ + H2O <=> L-Glutamate + NADPH + H+ (R13148, EC 1.2.1.88). Catalysed by RHH-type transcriptional regulator, proline utilization regulon repressor / proline dehydrogenase / delta 1-pyrroline-5-carboxylate dehydrogenase: Amn_33540.

[GDP-L-Fuc biosynthesis, GDP-Man => GDP-L-Fuc (module M01016, complete in this genome)]
1) GDP-mannose <=> GDP-4-dehydro-6-deoxy-D-mannose. GDP-mannose <=> GDP-4-dehydro-6-deoxy-D-mannose + H2O (R00888, EC 4.2.1.47). Catalysed by GDPmannose 4,6-dehydratase: Amn_10420, Amn_11130, Amn_47300.
2) GDP-4-dehydro-6-deoxy-D-mannose <=> GDP-L-fucose. GDP-L-fucose + NADP+ <=> GDP-4-dehydro-6-deoxy-D-mannose + NADPH + H+ (R05692, EC 1.1.1.271). Catalysed by GDP-L-fucose synthase: Amn_10430, Amn_47310.

[UDP-GlcA/GalA biosynthesis, UDP-Glc => UDP-GlcA => UDP-GalA (module M00999, complete in this genome)]
1) UDP-glucose <=> UDP-glucuronate. UDP-glucose + H2O + 2 NAD+ <=> UDP-glucuronate + 2 NADH + 2 H+ (R00286, EC 1.1.1.22). Catalysed by UDPglucose 6-dehydrogenase: Amn_51770, Amn_54050.
2) UDP-glucuronate <=> UDP-D-galacturonate (R01385, EC 5.1.3.6). Catalysed by UDP-glucuronate 4-epimerase: Amn_16780.

[Reductive citrate cycle (Arnon-Buchanan cycle) (module M00173, partly present)]
1) Acetyl-CoA <=> Pyruvate. Reaction R01196 (Amn_pa03770, Amn_pa03760), as in the alternative to steps 1-3 of module M00307.
2) Pyruvate <=> Phosphoenolpyruvate. Reaction R00206 (Amn_16710), as in step 2 of module M00169.
3) Phosphoenolpyruvate <=> Oxaloacetate. Orthophosphate + Oxaloacetate <=> H2O + Phosphoenolpyruvate + CO2 (R00345, EC 4.1.1.31). Catalysed by phosphoenolpyruvate carboxylase: Amn_pa03020.
Alternative to steps 2-3: Pyruvate <=> Oxaloacetate. ATP + Pyruvate + HCO3- <=> ADP + Orthophosphate + Oxaloacetate (R00344, EC 6.4.1.1). Catalysed by pyruvate carboxylase: Amn_50110.
4) Oxaloacetate <=> (S)-Malate. Reaction R00342 (Amn_52600), as in step 10 of module M00009.
5) (S)-Malate <=> Fumarate. Reaction R01082 (Amn_11530, Amn_22070), as in step 9 of module M00009.
6) Fumarate <=> Succinate. Reaction R02164 (Amn_52250, Amn_52220, Amn_52270, Amn_52260), as in step 8 of module M00009.
7) Succinate <=> Succinyl-CoA. Reaction R00405 (Amn_52580, Amn_52590), as in step 7 of module M00009.
8) Succinyl-CoA <=> 2-Oxoglutarate. Reaction R01197 (Amn_pa03770, Amn_pa03760, Amn_pa03780, Amn_pa03790), as in the alternative to steps 4-5 of module M00009.
9) 2-Oxoglutarate <=> Isocitrate. Reaction R00267 (Amn_25300), as in step 3 of module M00009.
10) Isocitrate <=> cis-Aconitate. Reaction R01900 (Amn_52620), as in step 2 of module M00009.
11) cis-Aconitate <=> Citrate. Reaction R01325 (Amn_52620), as in step 2 of module M00009.
12) Citrate <=> (3S)-Citryl-CoA. Reaction R01322. No gene is listed for this step.
13) (3S)-Citryl-CoA <=> Oxaloacetate + Acetyl-CoA. Reaction R00354. No gene is listed for this step.

[Reductive pentose phosphate cycle (Calvin cycle) (module M00165, partly present)]
1) CO2 + D-Ribulose 1,5-bisphosphate <=> 3-Phospho-D-glycerate. Reaction R00024. No gene is listed for this step.
2) 3-Phospho-D-glycerate <=> 3-Phospho-D-glyceroyl phosphate. Reaction R01512 (Amn_47930), as in step 7 of module M00001.
3) 3-Phospho-D-glyceroyl phosphate <=> D-Glyceraldehyde 3-phosphate. Reaction R01061 (Amn_47890), as in step 6 of module M00001.
4) D-Glyceraldehyde 3-phosphate <=> Glycerone phosphate. Reaction R01015 (Amn_26500), as in step 5 of module M00001.
5) D-Glyceraldehyde 3-phosphate + Glycerone phosphate <=> D-Fructose 1,6-bisphosphate. Reaction R01068 (Amn_47950), as in step 4 of module M00001.
6) D-Fructose 1,6-bisphosphate <=> D-Fructose 6-phosphate. Reaction R00762 (Amn_30260), as in step 8 of module M00003.
7) D-Fructose 6-phosphate + D-Glyceraldehyde 3-phosphate <=> D-Erythrose 4-phosphate + D-Xylulose 5-phosphate. Reaction R01067 (Amn_12540, Amn_47880), as in step 8 of module M00004.
8) D-Erythrose 4-phosphate + Glycerone phosphate <=> Sedoheptulose 1,7-bisphosphate. Sedoheptulose 1,7-bisphosphate <=> Glycerone phosphate + D-Erythrose 4-phosphate (R01829, EC 4.1.2.13). Catalysed by fructose-bisphosphate aldolase, class I: Amn_47950.
9) From the product of step 7: D-Erythrose 4-phosphate + D-Fructose 6-phosphate <=> Sedoheptulose 7-phosphate + D-Glyceraldehyde 3-phosphate. Reaction R08575 (Amn_50680), as in step 7 of module M00004.
10) From the product of step 8: Sedoheptulose 1,7-bisphosphate <=> Sedoheptulose 7-phosphate. Sedoheptulose 1,7-bisphosphate + H2O <=> Sedoheptulose 7-phosphate + Orthophosphate (R01845, EC 3.1.3.11, 3.1.3.37). Catalysed by fructose-1,6-bisphosphatase II / sedoheptulose-1,7-bisphosphatase: Amn_30260.
11) Sedoheptulose 7-phosphate + D-Glyceraldehyde 3-phosphate <=> D-Ribose 5-phosphate + D-Xylulose 5-phosphate. Reaction R01641 (Amn_12540, Amn_47880), as in step 6 of module M00004.
12) D-Ribose 5-phosphate <=> D-Ribulose 5-phosphate. Reaction R01056 (Amn_32880), as in step 5 of module M00004.
13) From the product of step 11: D-Xylulose 5-phosphate <=> D-Ribulose 5-phosphate. Reaction R01529 (Amn_03210), as in step 4 of module M00004.
14) D-Ribulose 5-phosphate <=> D-Ribulose 1,5-bisphosphate. Reaction R01523. No gene is listed for this step.

[Cobalamin biosynthesis, anaerobic, uroporphyrinogen III => sirohydrochlorin => cobyrinate a,c-diamide (module M00924, partly present)]
1) Uroporphyrinogen III <=> Precorrin 2. Reaction R03194 (Amn_04720, Amn_35180), as in step 1 of module M00925.
2) Precorrin 2 <=> Sirohydrochlorin. Precorrin 2 + NAD+ <=> Sirohydrochlorin + NADH + H+ (R03947, EC 1.3.1.76). Catalysed by uroporphyrin-III C-methyltransferase / precorrin-2 dehydrogenase / sirohydrochlorin ferrochelatase: Amn_04720.
3) Sirohydrochlorin <=> Cobalt-sirohydrochlorin. Reaction R05807. No gene is listed for this step.
